Path2Models BMID000000141201: Glycine, serine and threonine metabolism
Organism: Oscillibacter valericigenes (strain DSM 18026 / NBRC 101213 / Sjm18-20)
29 reactions and 71 genes.
The model assigns no subsystems; reactions are grouped by the KEGG pathway of their KEGG reaction, so a group may be only a fragment of its pathway. Arrows are two-way because the pipeline did not curate directions.

1. ATP:L-aspartate 4-phosphotransferase (MNXR861_i), EC 2.7.2.4
   ATP + L-aspartate(1-) <-> 4-phosphonato-L-aspartic acid(2-) + ADP  (intracellular)
   Genes: OBV_21550 or MetaCyc_GJWX_2190_MONOMER

2. L-Aspartate-4-semialdehyde:NADP+ oxidoreductase (phosphorylating) (MNXR832_i), EC 1.2.1.11
   H(+) + 4-phosphonato-L-aspartic acid(2-) + NADPH <-> L-aspartate 4-semialdehyde + NADP(+) + phosphate  (intracellular)
   Genes: OBV_22250 or MetaCyc_GJWX_2262_MONOMER

3. L-Homoserine:NAD+ oxidoreductase (MNXR3044_i), EC 1.1.1.3
   H(+) + NADH(2-) + L-aspartate 4-semialdehyde <-> L-homoserine zwitterion + NAD(+)  (intracellular)
   Genes: OBV_21540

4. L-homoserine:NADP+ oxidoreductase (MNXR3045_i), EC 1.1.1.3
   H(+) + L-aspartate 4-semialdehyde + NADPH <-> L-homoserine zwitterion + NADP(+)  (intracellular)
   Genes: OBV_21540 or MetaCyc_GJWX_2189_MONOMER

5. ATP:L-homoserine O-phosphotransferase (MNXR3047_i), EC 2.7.1.39
   H(+) + O-phosphonato-L-homoserine(2-) + ADP <-> ATP + L-homoserine zwitterion  (intracellular)

6. 3-Phospho-D-glycerate:NAD+ 2-oxidoreductase (MNXR4184_i), EC 1.1.1.95
   H(+) + NADH(2-) + 3-phospho-hydroxypyruvate <-> 3-phospho-D-glycerate + NAD(+)  (intracellular)
   Genes: OBV_03800 or OBV_10850 or OBV_11560 or OBV_24290 or OBV_26760 or OBV_40110 or OBV_45110 or MetaCyc_GJWX_4574_MONOMER or MetaCyc_GJWX_4576_MONOMER or MetaCyc_GJWX_4577_MONOMER

7. 2-Phospho-D-glycerate 2,3-phosphomutase (MNXR4195_i), EC 5.4.2.1, 5.4.2.4
   3-phospho-D-glycerate <-> 2-phospho-D-glycerate  (intracellular)
   Genes: OBV_03020 or OBV_14940 or OBV_41940 or MetaCyc_GJWX_307_MONOMER or MetaCyc_GJWX_1520_MONOMER or MetaCyc_GJWX_4255_MONOMER

8. ATP:(R)-glycerate 3-phosphotransferase (MNXR2756_i), EC 2.7.1.31
   H(+) + 3-phospho-D-glycerate + ADP <-> D-glycerate + ATP  (intracellular)
   Genes: OBV_37480 or MetaCyc_GJWX_3804_MONOMER

9. dihydrolipoylprotein:NAD+ oxidoreductase (MNXR2572_i), EC 1.8.1.4
   H(+) + NADH(2-) + lipoylprotein <-> dihydrolipoylprotein + NAD(+)  (intracellular)
   Genes: OBV_20500 or OBV_21380 or OBV_26990 or OBV_38920

10. S-aminomethyldihydrolipoylprotein:(6S)-tetrahydrofolate aminomethyltransferase (ammonia-forming) (MNXR55550_i), EC 2.1.2.10
   NH4(+) + dihydrolipoylprotein + (6R)-5,10-methylenetetrahydrofolate <-> (6S)-5,6,7,8-tetrahydrofolate + S(8)-aminomethyldihydrolipoylprotein  (intracellular)
   Genes: OBV_38960 or OBV_15680 or OBV_16360

11. glycine:lipoylprotein oxidoreductase (decarboxylating and acceptor-aminomethylating) (MNXR55549_i), EC 1.4.4.2
   CO(2) + S(8)-aminomethyldihydrolipoylprotein <-> glycine + lipoylprotein  (intracellular)
   Genes: OBV_04740 or OBV_04750 or OBV_38930 or OBV_38940

12. L-Allothreonine acetaldehyde-lyase (MNXR5056_i), EC 4.1.2.48, 4.1.2.49, 4.1.2.5
   glycine + acetaldehyde <-> L-allothreonine zwitterion  (intracellular)
   Genes: OBV_24540

13. 5,10-Methylenetetrahydrofolate:glycine hydroxymethyltransferase (MNXR2619_i), EC 2.1.2.1
   (6R)-5,10-methylenetetrahydrofolate + H2O + glycine <-> L-serine + (6S)-5,6,7,8-tetrahydrofolate  (intracellular)
   Genes: OBV_15680 or OBV_16360 or OBV_38960 or MetaCyc_GJWX_1594_MONOMER or MetaCyc_GJWX_1662_MONOMER or MetaCyc_GJWX_3955_MONOMER

14. L-serine ammonia-lyase (MNXR4812_i), EC 4.2.1.13, 4.3.1.15, 4.3.1.17, 4.3.1.19
   NH4(+) + pyruvate <-> L-serine  (intracellular)
   Genes: OBV_20380 or OBV_20390 or OBV_37200 or OBV_00890 or OBV_04820 or OBV_30970 or OBV_40170 or MetaCyc_GJWX_2073_MONOMER or MetaCyc_GJWX_2074_MONOMER or MetaCyc_GJWX_3776_MONOMER

15. L-serine hydro-lyase [adding 1-C-(indol-3-yl)glycerol 3-phosphate; L-tryptophan and glyceraldehyde-3-phosphate-forming] (MNXR5139_i), EC 4.2.1.20
   H2O + D-glyceraldehyde 3-phosphate + L-tryptophan zwitterion <-> L-serine + (1S,2R)-1-C-(indol-3-yl)glycerol 3-phosphate(2-)  (intracellular)
   Genes: OBV_11220 or OBV_11230 or MetaCyc_GJWX_1141_MONOMER or MetaCyc_GJWX_1142_MONOMER

16. L-Serine:glyoxylate aminotransferase (MNXR5465_i), EC 2.6.1.45
   L-serine + glyoxylate <-> glycine + 3-hydroxypyruvate  (intracellular)
   Genes: OBV_15680 or OBV_16360

17. L-threonine acetaldehyde-lyase (glycine-forming) (MNXR5055_i), EC 4.1.2.48, 4.1.2.5
   glycine + acetaldehyde <-> L-threonine zwitterion  (intracellular)
   Genes: OBV_24540 or MetaCyc_GJWX_2492_MONOMER

18. L-threonine ammonia-lyase (2-oxobutanoate-forming) (MNXR5058_i), EC 4.3.1.19
   NH4(+) + 2-oxobutanoate <-> L-threonine zwitterion  (intracellular)
   Genes: OBV_00890 or OBV_04820 or OBV_30970 or OBV_40170 or MetaCyc_GJWX_90_MONOMER or MetaCyc_GJWX_499_MONOMER or MetaCyc_GJWX_3142_MONOMER or MetaCyc_GJWX_4076_MONOMER

19. O-phospho-L-homoserine phosphate-lyase (adding water;L-threonine-forming) (MNXR5064_i), EC 4.2.3.1, 4.2.99.2
   O-phosphonato-L-homoserine(2-) + H2O <-> L-threonine zwitterion + phosphate  (intracellular)
   Genes: OBV_19290 or OBV_28260 or MetaCyc_GJWX_1957_MONOMER or MetaCyc_GJWX_2866_MONOMER

20. L-threonine:NAD+ oxidoreductase (MNXR5057_i), EC 1.1.1.103
   2 H(+) + NADH(2-) + L-2-amino-3-oxobutanoate <-> L-threonine zwitterion + NAD(+)  (intracellular)
   Genes: MetaCyc_GJWX_1174_MONOMER

21. sarcosine:oxygen oxidoreductase (demethylating) (MNXR4772_i), EC 1.5.3.1
   H2O + sarcosine + dioxygen <-> hydrogen peroxide + glycine + formaldehyde  (intracellular)

22. O-phospho-L-serine phosphohydrolase (MNXR4486_i), EC 3.1.3.2, 3.1.3.26, 3.1.3.3, 3.1.3.8
   H2O + O-phospho-L-serine <-> L-serine + phosphate  (intracellular)

23. L-serine hydro-lyase (adding homocysteine; L-cystathionine-forming) (MNXR1363_i), EC 4.2.1.22
   H2O + L-cystathionine dizwitterion <-> homocysteine zwitterion + L-serine  (intracellular)
   Genes: MetaCyc_GJWX_2869_MONOMER

24. Trimethylaminoacetate:L-homosysteine S-methyltransferase (MNXR949_i), EC 2.1.1.5
   homocysteine zwitterion + betaine <-> N,N-dimethylglycine zwitterion + L-methionine zwitterion  (intracellular)
   Genes: OBV_42150

25. 3-Phosphoserine:2-oxoglutarate aminotransferase (MNXR32268_i), EC 2.6.1.52
   2-oxoglutarate + O-phospho-L-serine <-> 3-phospho-hydroxypyruvate + L-glutamate  (intracellular)
   Genes: OBV_26750 or MetaCyc_GJWX_2714_MONOMER

26. Creatine amidinohydrolase (MNXR7024_i), EC 3.5.3.3
   H2O + creatine zwitterion <-> urea + sarcosine  (intracellular)
   Genes: MetaCyc_GJWX_145_MONOMER

27. L-cystathionine cysteine-lyase (deaminating; 2-oxobutanoate-forming) (MNXR1358_i), EC 4.4.1.1
   H2O + L-cystathionine dizwitterion <-> NH4(+) + 2-oxobutanoate + L-cysteine zwitterion  (intracellular)
   Genes: MetaCyc_GJWX_3412_MONOMER

28. D-serine ammonia-lyase (MNXR4811_i), EC 4.3.1.18
   NH4(+) + pyruvate <-> D-serine zwitterion  (intracellular)
   Genes: OBV_29670 or MetaCyc_GJWX_3011_MONOMER

29. aminoacetone:oxygen oxidoreductase(deaminating) (MNXR314_i), EC 1.4.3.21, 1.4.3.4
   NH4(+) + hydrogen peroxide + methylglyoxal <-> ammonioacetone + H2O + dioxygen  (intracellular)